One subsystem of EMBL GEMs Lautropia mirabilis ATCC 51599, a genome-scale metabolic model of Lautropia mirabilis ATCC 51599: 6 reactions and 4 genes.
The model file names no subsystems; reactions are grouped by the subsystem or pathway that their identifiers have in BiGG, VMH, KEGG or MetaCyc, so a group may be only a fragment of its pathway.

reaction | equation | compartment | EC | gene rule | PMID
Acyl Carrier Protein Synthase | CoA + H2O => 2 H+ + Pantetheine 4'-phosphate + Adenosine 3',5'-bisphosphate | cytosol | 3.6.1.- | WP_083799496.1 | -
Hydroxymethylpyrimidine kinase (CTP) | 4-Amino-5-hydroxymethyl-2-methylpyrimidine + CTP => 4-Amino-2-methyl-5-phosphomethylpyrimidine + CDP + H+ | cytosol | - | thiE | -
Hydroxymethylpyrimidine kinase (UTP) | 4-Amino-5-hydroxymethyl-2-methylpyrimidine + UTP => 4-Amino-2-methyl-5-phosphomethylpyrimidine + H+ + UDP | cytosol | - | thiE | -
Hydroxymethylpyrimidine kinase (GTP) | 4-Amino-5-hydroxymethyl-2-methylpyrimidine + GTP => 4-Amino-2-methyl-5-phosphomethylpyrimidine + GDP + H+ | cytosol | - | thiE | -
2C-methyl-D-erythritol 2,4 cyclodiphosphate dehydratase | 2-C-methyl-D-erythritol 2,4-cyclodiphosphate + H+ + Ferredoxin (reduced form 4:2) => 1-hydroxy-2-methyl-2-(E)-butenyl 4-diphosphate + H2O + Ferredoxin (oxidized form 4:2) | cytosol | - | ispG | -
Phosphopantothenate-cysteine ligase | D-4'-Phosphopantothenate + CTP + L-Cysteine => N-((R)-4-Phosphopantothenoyl)-L-cysteine + CDP + H+ + Phosphate | cytosol | 6.3.2.5 | coaBC | -

Genes: WP_083799496.1, thiE, ispG, coaBC

Subsystem: Vitamins and Cofactor Biosynthesis